One subsystem of Listeria innocua Clip11262 SEED model (ModelSEED/ProjectNotebooks), a genome-scale metabolic model of Listeria innocua Clip11262: 5 reactions and 13 genes.

- Glyceraldehyde3-phosphate + Sedoheptulose7-phosphate ⇌ D-fructose-6-phosphate + D-Erythrose4-phosphate in the cytosol. Sedoheptulose-7-phosphate:D-glyceraldehyde-3-phosphate (EC 2.2.1.2), encoded by (peg.2867) or (peg.359) or (peg.496) or (peg.642).
- D-fructose-6-phosphate + Glyceraldehyde3-phosphate ⇌ D-Xylulose5-phosphate + D-Erythrose4-phosphate in the cytosol. D-Fructose 6-phosphate:D-glyceraldehyde-3-phosphate glycolaldehyde (EC 2.2.1.1), encoded by (peg.1332) or (peg.2791) or (peg.358).
- D-Ribulose5-phosphate ⇌ D-Xylulose5-phosphate in the cytosol. D-Ribulose-5-phosphate 3-epimerase (EC 5.1.3.1), encoded by (peg.1919) or (peg.2790 and peg.2792) or (peg.495) or (peg.501).
- Glyceraldehyde3-phosphate + Sedoheptulose7-phosphate ⇌ ribose-5-phosphate + D-Xylulose5-phosphate in the cytosol. Sedoheptulose-7-phosphate:D-glyceraldehyde-3-phosphate (EC 2.2.1.1), encoded by (peg.1332) or (peg.2791) or (peg.358).
- NADP + beta-D-Glucose 6-phosphate ⇌ NADPH + H+ + 6-phospho-D-glucono-1-5-lactone in the cytosol. beta-D-Glucose-6-phosphate:NADP+ 1-oxoreductase (EC 1.1.1.49), encoded by peg.2072.

Genes: peg.1332, peg.2791, peg.358, peg.2867, peg.359, peg.496, peg.642, peg.1919, peg.2790, peg.2792, peg.495, peg.501, peg.2072

Subsystem: Pentose phosphate pathway